Pathway: Degradation of flavonoids - Stenotrophomonas maltophilia D457
KEGG pathway smz00946
Organism: Stenotrophomonas maltophilia D457 (Prokaryotes > Bacteria > other Gammaproteobacteria > Stenotrophomonas)
Genes are placed on KEGG's reference pathway by orthology. The organism may not use every step.
Class: Metabolism > Biosynthesis of other secondary metabolites

[Reactions]
Daidzin => Daidzein. Daidzin + H2O <=> Daidzein + beta-D-Glucose (R13051, EC 3.2.1.21). Catalysed by beta-glucosidase: SMD_2232, bglX (SMD_0379), SMD_2237, cgb (SMD_2554).
Genistin => Genistein. Genistin + H2O <=> Genistein + beta-D-Glucose (R13052, EC 3.2.1.21). Catalysed by beta-glucosidase: SMD_2232, bglX, SMD_2237, cgb.
Isoquercitrin => Quercetin. Isoquercitrin + H2O <=> Quercetin + beta-D-Glucose (R13065, EC 3.2.1.21). Catalysed by beta-glucosidase: SMD_2232, bglX, SMD_2237, cgb.
Naringenin 7-O-beta-D-glucoside => Naringenin. Naringenin 7-O-beta-D-glucoside + H2O <=> Naringenin + beta-D-Glucose (R13081, EC 3.2.1.21). Catalysed by beta-glucosidase: SMD_2232, bglX, SMD_2237, cgb.
